# beta-Lactam resistance - Arthrobacter sp. Helios
KEGG pathway artl01501
Organism: Arthrobacter sp. Helios (Prokaryotes > Bacteria > Actinomycetota > Arthrobacter)
Genes are placed on KEGG's reference pathway by orthology. The organism may not use every step.
Only part of this genome's gene assignments is listed here.
Class: Human Diseases > Drug resistance: antimicrobial

Interactions and regulation (reference wiring, genes placed by orthology)
- bla inhibits beta-Lactam antibiotics.

Genes
- bla (ArtHe_07185): beta-lactamase class A [K17836; EC 3.5.2.6]
